Valine, leucine, and isoleucine metabolism in an organism or community that the file does not name
Subsystem of MegaModel for ASV00257;seqs=100570;samples=517 from 1 members (ModelSEED/MicrobiomeNotebooks), a genome-scale metabolic model of an organism or community that the file does not name. It holds 7 reactions and 4 genes.
The model file names no subsystems; reactions are grouped by the subsystem or pathway that their identifiers have in BiGG, VMH, KEGG or MetaCyc, so a group may be only a fragment of its pathway.

1. acyl-CoA dehydrogenase (Isobutiryl-CoA) (ACOADH2), EC 1.3.8.1
   2 isobutyryl-CoA(4-) + O2 -> 2 2-Methylprop-2-enoyl-CoA + 2 H2O  (cytosol)
   Genes: g.1522.peg.1227
   MetaNetX MNXR428

2. Isoleucine Transaminase (ILETA), EC 2.6.1.42
   L-isoleucine + 2-Oxoglutarate <-> 3-methyl-2-oxopentanoate + L-glutamate  (cytosol)
   Genes: 445970.5.559_18.peg
   Rhea 24804; KEGG R02199; MetaNetX MNXR96228

3. Leucine Transaminase (LEUTA), EC 2.6.1.42, 2.6.1.6, 2.6.1.67
   2-Oxoglutarate + L-leucine <-> 4-methyl-2-oxopentanoate + L-glutamate  (cytosol)
   Genes: 445970.5.559_18.peg
   Rhea 18324; KEGG R01090; MetaNetX MNXR96229

4. Valine Transaminase (VALTA), EC 2.6.1.42, 2.6.1.6
   2-Oxoglutarate + L-valine <-> 3-methyl-2-oxobutanoate + L-glutamate  (cytosol)
   Genes: 445970.5.559_18.peg
   KEGG R01214; MetaNetX MNXR96230

5. Leucine oxidation by gut bacteria (LEUO)
   2 H2O + 3 L-leucine -> CO2 + 2 Isocaproate + Isovalerate, 3-Methylbutanoate + 3 Ammonium  (cytosol)

6. 3-oxoacid CoA-transferase (Succinyl-CoA: acetoacetate) (OCOAT1r), EC 2.8.3.5
   Acetoacetate + Succinyl-CoA <-> Acetoacetyl-CoA + Succinate  (cytosol)
   Genes: g.1522.peg.1871 and g.1522.peg.1621
   MetaNetX MNXR3946

7. Valine oxidation by gut bacteria (VALO)
   5 L-valine + 4 H2O -> CO2 + H+ + 6 Isobutyrate, 2-Methylpropanoate + 5 Ammonium  (cytosol)